Path2Models BMID000000142218: C5-Branched dibasic acid metabolism
Organism: Streptococcus pneumoniae SPN994038
4 reactions and 4 genes.
The model assigns no subsystems; reactions are grouped by the KEGG pathway of their KEGG reaction, so a group may be only a fragment of its pathway. Arrows are two-way because the pipeline did not curate directions.

- H2O + citraconate(2-) <-> D-erythro-3-methylmalate(2-) in the intracellular. R03898 (EC 4.2.1.35), encoded by SPN994038_11110.
- H2O + citraconate(2-) <-> D-citramalate(2-) in the intracellular. (R)-2-Methylmalate hydro-lyase (EC 4.2.1.35), encoded by SPN994038_11110.
- H(+) + 2 pyruvate <-> CO(2) + 2-acetyllactate in the intracellular. pyruvate:pyruvate acetaldehydetransferase (decarboxylating) (EC 2.2.1.6, 4.1.3.18), encoded by SPN994038_04220 or SPN994038_04230.
- H(+) + 2-acetyllactate <-> CO(2) + (R)-acetoin in the intracellular. 2-Acetolactate carboxy-lyase (EC 4.1.1.5), encoded by SPN994038_12120.